ecModel_batch (SysBioChalmers/EnzymeConstrained_humanModels): Histidine metabolism
Organism: Homo sapiens
46 reactions and 28 genes.

reaction | equation | compartment | EC | gene rule | PMID
HMR_4429No1: (No1) | histamine [cytosol] + SAM [cytosol] + 5.008e-05 prot_P50135 [extracellular] → H+ [cytosol] + N-methylhistamine [cytosol] + SAH [cytosol] | several | - | HNMT | -
arm_HMR_4430: (arm) | H2O + N-methylhistamine + O2 → pmet_HMR_4430 | cytosol | - | MAOB or MAOA | -
HMR_4430No1: (No1) | 5.144e-05 prot_P27338 [extracellular] + pmet_HMR_4430 [cytosol] → H+ [cytosol] + H2O2 [cytosol] + methylimidazole-acetaldehyde [cytosol] + NH3 [cytosol] | several | - | MAOB | -
arm_HMR_4431: (arm) | H2O + methylimidazole-acetaldehyde + NAD+ → pmet_HMR_4431 | cytosol | - | ALDH3B1 or ALDH1A3 | -
HMR_4431No1: (No1) | 6.132e-06 prot_P43353 [extracellular] + pmet_HMR_4431 [cytosol] → 2 H+ [cytosol] + methylimidazoleacetic acid [cytosol] + NADH [cytosol] | several | - | ALDH3B1 | -
HMR_4431No2: (No2) | 6.132e-06 prot_P47895 [extracellular] + pmet_HMR_4431 [cytosol] → 2 H+ [cytosol] + methylimidazoleacetic acid [cytosol] + NADH [cytosol] | several | - | ALDH1A3 | -
HMR_4430No2: (No2) | 5.144e-05 prot_P21397 [extracellular] + pmet_HMR_4430 [cytosol] → H+ [cytosol] + H2O2 [cytosol] + methylimidazole-acetaldehyde [cytosol] + NH3 [cytosol] | several | - | MAOA | -
HMR_8783No1: (No1) | H2O [cytosol] + histamine [cytosol] + O2 [cytosol] + 2.5253e-06 prot_O75106 [extracellular] → H+ [cytosol] + H2O2 [cytosol] + imidazole-4-acetaldehyde [cytosol] + NH3 [cytosol] | several | - | AOC2 | -
arm_HMR_8784: (arm) | H2O + imidazole-4-acetaldehyde + NAD+ → pmet_HMR_8784 | cytosol | - | ALDH3A2 or ALDH2 or ALDH1B1 or ALDH9A1 or ALDH7A1 | -
HMR_8784No1: (No1) | 7.9365e-05 prot_P51648 [extracellular] + pmet_HMR_8784 [cytosol] → 2 H+ [cytosol] + imidazole-4-acetate [cytosol] + NADH [cytosol] | several | - | ALDH3A2 | -
HMR_8784No2: (No2) | 7.9365e-05 prot_P05091 [extracellular] + pmet_HMR_8784 [cytosol] → 2 H+ [cytosol] + imidazole-4-acetate [cytosol] + NADH [cytosol] | several | - | ALDH2 | -
HMR_8784No3: (No3) | 7.9365e-05 prot_P30837 [extracellular] + pmet_HMR_8784 [cytosol] → 2 H+ [cytosol] + imidazole-4-acetate [cytosol] + NADH [cytosol] | several | - | ALDH1B1 | -
HMR_8784No4: (No4) | 7.9365e-05 prot_P49189 [extracellular] + pmet_HMR_8784 [cytosol] → 2 H+ [cytosol] + imidazole-4-acetate [cytosol] + NADH [cytosol] | several | - | ALDH9A1 | -
HMR_8784No5: (No5) | 7.9365e-05 prot_P49419 [extracellular] + pmet_HMR_8784 [cytosol] → 2 H+ [cytosol] + imidazole-4-acetate [cytosol] + NADH [cytosol] | several | - | ALDH7A1 | -
arm_HMR_5338: (arm) | acetyl-CoA + S-[2-carboxy-1-(1H-imidazol-4-yl)ethyl]-L-cysteine → pmet_HMR_5338 | cytosol | - | ELOVL5 or ELOVL1 or ELOVL4 or ELOVL7 or ELOVL6 | -
HMR_5338No1: (No1) | pmet_HMR_5338 [cytosol] + 7.215e-06 prot_Q9NYP7 [extracellular] → CoA [cytosol] + H+ [cytosol] + N-acetyl-S-[2-carboxy-1-(1H-imidazol-4-yl)ethyl]-L-cysteine [cytosol] | several | - | ELOVL5 | -
arm_HMR_5339: (arm) | H2O + N-acetyl-S-[2-carboxy-1-(1H-imidazol-4-yl)ethyl]-L-cysteine → pmet_HMR_5339 | cytosol | - | SIRT2 or SIRT6 or ACER3 or SIRT1 or SIRT5 or OARD1 or MACROD1 or NAAA or SIRT3 or NTAQ1 or NTAN1 or SIRT7 | -
HMR_5339No1: (No1) | pmet_HMR_5339 [cytosol] + 1.6614e-07 prot_Q8IXJ6 [extracellular] → acetate [cytosol] + S-[2-carboxy-1-(1H-imidazol-4-yl)ethyl]-L-cysteine [cytosol] | several | - | SIRT2 | -
arm_HMR_5339_REV: (reversible) (arm) | acetate + S-[2-carboxy-1-(1H-imidazol-4-yl)ethyl]-L-cysteine → pmet_HMR_5339_REV | cytosol | - | SIRT2 or SIRT6 or ACER3 or SIRT1 or SIRT5 or OARD1 or MACROD1 or NAAA or SIRT3 or NTAQ1 or NTAN1 or SIRT7 | -
HMR_5339_REVNo1: (reversible) (No1) | 5.8603e-06 prot_Q8IXJ6 [extracellular] + pmet_HMR_5339_REV [cytosol] → H2O [cytosol] + N-acetyl-S-[2-carboxy-1-(1H-imidazol-4-yl)ethyl]-L-cysteine [cytosol] | several | - | SIRT2 | -
HMR_5339_REVNo2: (reversible) (No2) | 5.8603e-06 prot_Q8N6T7 [extracellular] + pmet_HMR_5339_REV [cytosol] → H2O [cytosol] + N-acetyl-S-[2-carboxy-1-(1H-imidazol-4-yl)ethyl]-L-cysteine [cytosol] | several | - | SIRT6 | -
HMR_5339_REVNo3: (reversible) (No3) | 5.8603e-06 prot_Q9NUN7 [extracellular] + pmet_HMR_5339_REV [cytosol] → H2O [cytosol] + N-acetyl-S-[2-carboxy-1-(1H-imidazol-4-yl)ethyl]-L-cysteine [cytosol] | several | - | ACER3 | -
HMR_5339_REVNo4: (reversible) (No4) | 5.8603e-06 prot_Q96EB6 [extracellular] + pmet_HMR_5339_REV [cytosol] → H2O [cytosol] + N-acetyl-S-[2-carboxy-1-(1H-imidazol-4-yl)ethyl]-L-cysteine [cytosol] | several | - | SIRT1 | -
HMR_5339_REVNo5: (reversible) (No5) | 5.8603e-06 prot_Q9NXA8 [extracellular] + pmet_HMR_5339_REV [cytosol] → H2O [cytosol] + N-acetyl-S-[2-carboxy-1-(1H-imidazol-4-yl)ethyl]-L-cysteine [cytosol] | several | - | SIRT5 | -
HMR_5339_REVNo6: (reversible) (No6) | 5.8603e-06 prot_Q9Y530 [extracellular] + pmet_HMR_5339_REV [cytosol] → H2O [cytosol] + N-acetyl-S-[2-carboxy-1-(1H-imidazol-4-yl)ethyl]-L-cysteine [cytosol] | several | - | OARD1 | -
HMR_5339_REVNo7: (reversible) (No7) | 5.8603e-06 prot_Q9BQ69 [extracellular] + pmet_HMR_5339_REV [cytosol] → H2O [cytosol] + N-acetyl-S-[2-carboxy-1-(1H-imidazol-4-yl)ethyl]-L-cysteine [cytosol] | several | - | MACROD1 | -
HMR_5339_REVNo8: (reversible) (No8) | 5.8603e-06 prot_Q02083 [extracellular] + pmet_HMR_5339_REV [cytosol] → H2O [cytosol] + N-acetyl-S-[2-carboxy-1-(1H-imidazol-4-yl)ethyl]-L-cysteine [cytosol] | several | - | NAAA | -
HMR_5339_REVNo9: (reversible) (No9) | 5.8603e-06 prot_Q9NTG7 [extracellular] + pmet_HMR_5339_REV [cytosol] → H2O [cytosol] + N-acetyl-S-[2-carboxy-1-(1H-imidazol-4-yl)ethyl]-L-cysteine [cytosol] | several | - | SIRT3 | -
HMR_5339_REVNo10: (reversible) (No10) | 5.8603e-06 prot_Q96HA8 [extracellular] + pmet_HMR_5339_REV [cytosol] → H2O [cytosol] + N-acetyl-S-[2-carboxy-1-(1H-imidazol-4-yl)ethyl]-L-cysteine [cytosol] | several | - | NTAQ1 | -
HMR_5339_REVNo11: (reversible) (No11) | 5.8603e-06 prot_Q96AB6 [extracellular] + pmet_HMR_5339_REV [cytosol] → H2O [cytosol] + N-acetyl-S-[2-carboxy-1-(1H-imidazol-4-yl)ethyl]-L-cysteine [cytosol] | several | - | NTAN1 | -
HMR_5339_REVNo12: (reversible) (No12) | 5.8603e-06 prot_Q9NRC8 [extracellular] + pmet_HMR_5339_REV [cytosol] → H2O [cytosol] + N-acetyl-S-[2-carboxy-1-(1H-imidazol-4-yl)ethyl]-L-cysteine [cytosol] | several | - | SIRT7 | -
HMR_5339No2: (No2) | pmet_HMR_5339 [cytosol] + 1.6614e-07 prot_Q8N6T7 [extracellular] → acetate [cytosol] + S-[2-carboxy-1-(1H-imidazol-4-yl)ethyl]-L-cysteine [cytosol] | several | - | SIRT6 | -
HMR_5339No3: (No3) | pmet_HMR_5339 [cytosol] + 1.6614e-07 prot_Q9NUN7 [extracellular] → acetate [cytosol] + S-[2-carboxy-1-(1H-imidazol-4-yl)ethyl]-L-cysteine [cytosol] | several | - | ACER3 | -
HMR_5339No4: (No4) | pmet_HMR_5339 [cytosol] + 1.6614e-07 prot_Q96EB6 [extracellular] → acetate [cytosol] + S-[2-carboxy-1-(1H-imidazol-4-yl)ethyl]-L-cysteine [cytosol] | several | - | SIRT1 | -
HMR_5339No5: (No5) | pmet_HMR_5339 [cytosol] + 1.6614e-07 prot_Q9NXA8 [extracellular] → acetate [cytosol] + S-[2-carboxy-1-(1H-imidazol-4-yl)ethyl]-L-cysteine [cytosol] | several | - | SIRT5 | -
HMR_5339No6: (No6) | pmet_HMR_5339 [cytosol] + 1.6614e-07 prot_Q9Y530 [extracellular] → acetate [cytosol] + S-[2-carboxy-1-(1H-imidazol-4-yl)ethyl]-L-cysteine [cytosol] | several | - | OARD1 | -
HMR_5339No7: (No7) | pmet_HMR_5339 [cytosol] + 1.6614e-07 prot_Q9BQ69 [extracellular] → acetate [cytosol] + S-[2-carboxy-1-(1H-imidazol-4-yl)ethyl]-L-cysteine [cytosol] | several | - | MACROD1 | -
HMR_5339No8: (No8) | pmet_HMR_5339 [cytosol] + 1.6614e-07 prot_Q02083 [extracellular] → acetate [cytosol] + S-[2-carboxy-1-(1H-imidazol-4-yl)ethyl]-L-cysteine [cytosol] | several | - | NAAA | -
HMR_5339No9: (No9) | pmet_HMR_5339 [cytosol] + 1.6614e-07 prot_Q9NTG7 [extracellular] → acetate [cytosol] + S-[2-carboxy-1-(1H-imidazol-4-yl)ethyl]-L-cysteine [cytosol] | several | - | SIRT3 | -
HMR_5339No10: (No10) | pmet_HMR_5339 [cytosol] + 1.6614e-07 prot_Q96HA8 [extracellular] → acetate [cytosol] + S-[2-carboxy-1-(1H-imidazol-4-yl)ethyl]-L-cysteine [cytosol] | several | - | NTAQ1 | -
HMR_5339No11: (No11) | pmet_HMR_5339 [cytosol] + 1.6614e-07 prot_Q96AB6 [extracellular] → acetate [cytosol] + S-[2-carboxy-1-(1H-imidazol-4-yl)ethyl]-L-cysteine [cytosol] | several | - | NTAN1 | -
HMR_5339No12: (No12) | pmet_HMR_5339 [cytosol] + 1.6614e-07 prot_Q9NRC8 [extracellular] → acetate [cytosol] + S-[2-carboxy-1-(1H-imidazol-4-yl)ethyl]-L-cysteine [cytosol] | several | - | SIRT7 | -
HMR_5338No2: (No2) | pmet_HMR_5338 [cytosol] + 7.215e-06 prot_Q9BW60 [extracellular] → CoA [cytosol] + H+ [cytosol] + N-acetyl-S-[2-carboxy-1-(1H-imidazol-4-yl)ethyl]-L-cysteine [cytosol] | several | - | ELOVL1 | -
HMR_5338No3: (No3) | pmet_HMR_5338 [cytosol] + 7.215e-06 prot_Q9GZR5 [extracellular] → CoA [cytosol] + H+ [cytosol] + N-acetyl-S-[2-carboxy-1-(1H-imidazol-4-yl)ethyl]-L-cysteine [cytosol] | several | - | ELOVL4 | -
HMR_5338No4: (No4) | pmet_HMR_5338 [cytosol] + 7.215e-06 prot_A1L3X0 [extracellular] → CoA [cytosol] + H+ [cytosol] + N-acetyl-S-[2-carboxy-1-(1H-imidazol-4-yl)ethyl]-L-cysteine [cytosol] | several | - | ELOVL7 | -
HMR_5338No5: (No5) | pmet_HMR_5338 [cytosol] + 7.215e-06 prot_Q9H5J4 [extracellular] → CoA [cytosol] + H+ [cytosol] + N-acetyl-S-[2-carboxy-1-(1H-imidazol-4-yl)ethyl]-L-cysteine [cytosol] | several | - | ELOVL6 | -